SRR9220408.asm1 (Gibbons-Lab/2021_microbiome_course_data): Methionine Metabolism
Organism: an organism or community that the file does not name
28 reactions and 19 genes.
The model file names no subsystems; reactions are grouped by the subsystem or pathway that their identifiers have in BiGG, VMH, KEGG or MetaCyc, so a group may be only a fragment of its pathway.

1. Acireductone dioxygenase, EC 1.13.11.54
   1,2-Dihydroxy-5-(methylthio)pent-1-en-3-one + O2 => 4-Methylthio-2-oxobutanoate + Formate + H+  (cytosol)

2. Methionine transaminase, EC 2.6.1.5, 2.6.1.57
   4-Methylthio-2-oxobutanoate + L-Glutamate <=> 2-Oxoglutarate + H+ + L-Methionine  (cytosol)
   Genes: k141_68_21

3. Methionine adenosyltransferase, EC 2.5.1.6
   ATP + H2O + L-Methionine => S-Adenosyl-L-methionine + Phosphate + Diphosphate  (cytosol)
   Genes: k141_23_161

4. Cytosine 5 methyltransferase, EC 2.1.1.37
   S-Adenosyl-L-methionine + Cytosine <=> 5-Methylcytosine + S-Adenosyl-L-homocysteine + H+  (cytosol)

5. S-adenosylhomocysteine nucleosidase, EC 3.2.2.9
   S-Adenosyl-L-homocysteine + H2O => Adenine + S-Ribosyl-L-homocysteine  (cytosol)
   Genes: k141_26_106 or k141_66_10

6. S-ribosylhomocysteine cleavage enzyme, EC 4.4.1.21
   S-Ribosyl-L-homocysteine => 4,5-dihydroxy-2,3-pentanedione + L-Homocysteine  (cytosol)
   Genes: k141_66_5

7. Adenosylhomocysteinase, EC 3.3.1.1
   S-Adenosyl-L-homocysteine + H2O <=> Adenosine + L-Homocysteine  (cytosol)
   Genes: k141_66_42

8. Cystathionine beta synthase, EC 4.2.1.22
   L-Homocysteine + L-Serine => L-Cystathionine + H2O  (cytosol)
   Genes: k141_66_1

9. Cystathionine g lyase, EC 4.4.1.1
   L-Cystathionine + H2O => 2-Oxobutanoate + L-Cysteine + Ammonium  (cytosol)
   Genes: k141_23_50 or k141_52_20 or k141_66_2

10. Metb1 (rev), EC 2.5.1.48
   O Acetyl L homoserine + L-Cysteine <=> Acetate + L-Cystathionine + H+  (cytosol)
   Genes: k141_23_50

11. HCYSS2
   Acetate + H+ + L-Homocysteine + Sulfite + Oxidized thioredoxin => O Acetyl L homoserine + Reduced thioredoxin + Thiosulfate  (cytosol)
   Genes: k141_44_33

12. O acetylhomoserine  thiol  lyase, EC 2.5.1.49
   O Acetyl L homoserine + Methanethiol => Acetate + H+ + L-Methionine  (cytosol)
   Genes: k141_44_33

13. Methionine g lyase, EC 4.4.1.11
   H2O + L-Methionine => 2-Oxobutanoate + Methanethiol + Ammonium  (cytosol)
   Genes: k141_23_50 or k141_44_33 or k141_66_2

14. MS_1
   L-Homocysteine + 5 Methyltetrahydropteroyltri L glutamate C25H36N8O12 <=> Tetrahydropteroyltri L glutamate C24H34N8O12 + L-Methionine  (cytosol)
   Genes: k141_66_127

15. O acetylhomoserine  thiol  lyase, EC 2.5.1.49
   O Acetyl L homoserine + Hydrogen sulfide => Acetate + H+ + L-Homocysteine  (cytosol)
   Genes: k141_23_50 or k141_44_33 or k141_66_2

16. Homocysteine S-methyltransferase, EC 2.1.1.10
   S-Adenosyl-L-methionine + L-Homocysteine => S-Adenosyl-L-homocysteine + H+ + L-Methionine  (cytosol)
   Genes: k141_1_80

17. Homocysteine Methyltransferase, EC 2.1.1.10
   L-Homocysteine + S-Methyl-L-methionine => H+ + 2 L-Methionine  (cytosol)

18. Methionine synthase, EC 2.1.1.13
   5-Methyltetrahydrofolate + L-Homocysteine => H+ + L-Methionine + 5,6,7,8-Tetrahydrofolate  (cytosol)
   Genes: k141_6_5

19. 5 methyltetrahydropteroyltriglutamate homocysteine S methyltransferase, EC 2.1.1.14
   L-Homocysteine + 5 Methyltetrahydropteroyltri L glutamate C25H36N8O12 => Tetrahydropteroyltri L glutamate C24H34N8O12 + L-Methionine  (cytosol)
   Genes: k141_6_5

20. O succinylhomoserine lyase  H2S, EC 2.5.1.-, 2.5.1.48
   Hydrogen sulfide + O-Succinyl-L-homoserine <=> L-Homocysteine + Succinate + H+  (cytosol)
   Genes: k141_23_50 or k141_66_2

21. O-succinylhomoserine lyase (H2S), EC 2.5.1.-, 2.5.1.48
   Hydrogen sulfide + O-Succinyl-L-homoserine <=> H+ + L-Homocysteine + Succinate  (cytosol)
   Genes: k141_23_50 or k141_44_33

22. L-methionine-S-oxide reductase, EC 1.8.4.13, 1.8.4.14
   L-Methionine Sulfoxide + Reduced thioredoxin => H2O + L-Methionine + Oxidized thioredoxin  (cytosol)
   Genes: k141_31_2

23. L-methionine-R-sulfoxide reductase, EC 1.8.4.14
   L-methionine-R-sulfoxide + Reduced thioredoxin => H2O + L-Methionine + Oxidized thioredoxin  (cytosol)
   Genes: k141_31_2

24. Cystathionine b-lyase, EC 4.4.1.8
   L-Cystathionine + H2O => L-Homocysteine + Ammonium + Pyruvate  (cytosol)
   Genes: k141_23_50 or k141_38_27 or k141_50_20 or k141_57_5

25. O-succinylhomoserine lyase (L-cysteine), EC 2.5.1.48
   L-Cysteine + O-Succinyl-L-homoserine => L-Cystathionine + H+ + Succinate  (cytosol)
   Genes: k141_23_50 or k141_44_33 or k141_66_2

26. Homoserine O trans acetylase, EC 2.3.1.31
   Acetyl-CoA + L-Homoserine => O Acetyl L homoserine + CoA  (cytosol)
   Genes: k141_26_61 or k141_44_33

27. Homoserine O-succinyltransferase, EC 2.3.1.46
   L-Homoserine + Succinyl-CoA => CoA + O-Succinyl-L-homoserine  (cytosol)
   Genes: k141_26_61

28. O succinylhomoserine lyase  elimination   reversible, EC 2.5.1.48, 4.2.99.9
   H2O + O-Succinyl-L-homoserine => 2-Oxobutanoate + H+ + Ammonium + Succinate  (cytosol)
   Genes: k141_23_50 or k141_66_2